One subsystem of AGORA2 Staphylococcus aureus M0144, a genome-scale metabolic model of Staphylococcus aureus M0144, version 2.01: 11 reactions and 3 genes.

1. Cobinamide adenyltransferase, EC 2.5.1.17
   ATP + Cobinamide + H+ <=> Adenosyl cobinamide + triphosphate(5-)  (cytosol)

2. Adenosyl cobinamide kinase, EC 2.7.1.156
   Adenosyl cobinamide + ATP => Adenosyl cobinamide phosphate + ADP + H+  (cytosol)

3. Adenosyl cobinamide phosphate guanyltransferase, EC 2.7.1.156
   Adenosyl cobinamide phosphate + GTP + H+ => Adenosine-GDP-cobinamide + Diphosphate  (cytosol)

4. Adenosylcobalamin 5-phosphate synthase, EC 3.1.3.73
   Adenosine-GDP-cobinamide + N1-(alpha-D-ribosyl)-5,6-dimethylbenzimidazole => Adenosylcobalamin + GMP + H+  (cytosol)

5. cob(I)alamin adenosyltransferase, EC 2.5.1.17
   ATP + Cob(I)alamin + H+ <=> Adenosylcobalamin + triphosphate(5-)  (cytosol)

6. Oxygen Independent coproporphyrinogen-III oxidase, EC 1.3.99.22
   2 S-Adenosyl-L-methionine + Coproporphyrinogen III => 2 CO2 + 2 5-Deoxyadenosine + 2 L-methionine + Protoporphyrinogen IX  (cytosol)

7. alpha-ribazole 5-phosphate phosphatase, EC 3.1.3.-
   N1-(5-Phospho-alpha-D-ribosyl)-5,6-dimethylbenzimidazole + H2O => phosphate + N1-(alpha-D-ribosyl)-5,6-dimethylbenzimidazole  (cytosol)

8. S adenosyl L methionine uroporphyrinogen III C methyltransferase
   S-Adenosyl-L-methionine + Uroporphyrinogen III <=> S-Adenosyl-L-homocysteine + H+ + Precorrin 1  (cytosol)
   Genes: UG5_RS06385

9. S adenosyl L methionine precorrin 1 C methyltransferase
   S-Adenosyl-L-methionine + Precorrin 1 <=> S-Adenosyl-L-homocysteine + dihydrosirohydrochlorin  (cytosol)
   Genes: UG5_RS06385

10. sirohydrochlorin dehydrogenase (NAD), EC 1.3.1.76, 2.1.1.107
   dihydrosirohydrochlorin + NAD+ => H+ + NADH + sirohydrochlorin  (cytosol)
   Genes: 1158511.3.465_2.peg or 1158511.3.678_1.peg

11. sirohydrochlorin ferrochelatase, EC 2.1.1.107, 1.3.1.76, 4.99.1.4
   Fe2+ + sirohydrochlorin => 3 H+ + Siroheme  (cytosol)

Genes: UG5_RS06385, 1158511.3.465_2.peg, 1158511.3.678_1.peg

Subsystem: Vitamin B12 metabolism